A KEGG organism pathway
Organism: Alteromonas sp. I4 (Prokaryotes > Bacteria > other Gammaproteobacteria > Alteromonas)
Genes are placed on KEGG's reference pathway by orthology. The organism may not use every step.
Only part of this genome's gene assignments is listed here.

[Reaction sequence 1 (genes listed for only part of it)]
1) L-Aspartate => Iminoaspartate. Reaction R00481 or R07410 or R07407.
2) Iminoaspartate => Quinolinate. Quinolinate + 2 H2O + Orthophosphate <=> Iminoaspartate + Glycerone phosphate (R04292, EC 2.5.1.72). Catalysed by quinolinate synthase: nadA (AltI4_27690).
3) Quinolinate => Nicotinate D-ribonucleotide. Nicotinate D-ribonucleotide + Diphosphate + CO2 <=> Quinolinate + 5-Phospho-alpha-D-ribose 1-diphosphate (R03348, EC 2.4.2.19). Catalysed by nicotinate-nucleotide pyrophosphorylase (carboxylating): nadC (AltI4_32510).
4) Nicotinate D-ribonucleotide <=> Deamino-NAD+. ATP + Nicotinate D-ribonucleotide <=> Diphosphate + Deamino-NAD+ (R03005, EC 2.7.7.18). Catalysed by nicotinate-nucleotide adenylyltransferase: nadD (AltI4_19640).
5) Deamino-NAD+ => NAD+. ATP + Deamino-NAD+ + Ammonia <=> AMP + Diphosphate + NAD+ (R00189, EC 6.3.1.5). Catalysed by NAD+ synthase: nadE (AltI4_12690).

[Further reactions]
- Succinate semialdehyde => Succinate. Succinate semialdehyde + NAD+ + H2O <=> Succinate + NADH + H+ (R00713, EC 1.2.1.16). Catalysed by succinate-semialdehyde dehydrogenase / glutarate-semialdehyde dehydrogenase: gabD (AltI4_41850).
- Succinate semialdehyde => Succinate. Succinate semialdehyde + NADP+ + H2O <=> Succinate + NADPH + H+ (R00714, EC 1.2.1.16, 1.2.1.79). Catalysed by succinate-semialdehyde dehydrogenase / glutarate-semialdehyde dehydrogenase: gabD.
- Nicotinate D-ribonucleotide => Nicotinate D-ribonucleoside. Nicotinate D-ribonucleotide + H2O <=> Nicotinate D-ribonucleoside + Orthophosphate (R03346, EC 3.1.3.5). Catalysed by 5'/3'-nucleotidase: surE_1 (AltI4_06510), surE_2 (AltI4_09740).
- Deamino-NAD+ => Nicotinate D-ribonucleotide. Deamino-NAD+ + H2O <=> AMP + Nicotinate D-ribonucleotide (R03004, EC 3.6.1.9). Catalysed by nucleoside triphosphate diphosphatase: mazG (AltI4_34570).
- NAD+ => Nicotinamide D-ribonucleotide. NAD+ + H2O <=> AMP + Nicotinamide D-ribonucleotide (R00103, EC 3.6.1.9). Catalysed by nucleoside triphosphate diphosphatase: mazG.
- Nicotinamide D-ribonucleotide <=> NAD+. ATP + Nicotinamide D-ribonucleotide <=> Diphosphate + NAD+ (R00137, EC 2.7.7.18). Catalysed by nicotinate-nucleotide adenylyltransferase: nadD.
- NAD+ => NADP+. ATP + NAD+ <=> ADP + NADP+ (R00104, EC 2.7.1.23). Catalysed by NAD+ kinase: nadK (AltI4_14810).
- NAD+ <=> NADP+. NADPH + NAD+ <=> NADP+ + NADH (R00112, EC 1.6.1.1). Catalysed by NAD(P) transhydrogenase: sthA (AltI4_06130).
- NAD+ => Nicotinamide. NAD+ + Histone N6-acetyl-L-lysine + H2O <=> Nicotinamide + Histone-L-lysine + O-Acetyl-ADP-ribose + H+ (R10633, EC 2.3.1.286). Catalysed by NAD-dependent protein deacetylase/lipoamidase: cobB (AltI4_22360).
- NAD+ => Nicotinamide. NAD+ + Protein N6-acetyl-L-lysine + H2O <=> Nicotinamide + Protein lysine + O-Acetyl-ADP-ribose + H+ (R10634, EC 2.3.1.286). Catalysed by NAD-dependent protein deacetylase/lipoamidase: cobB.
- NAD+ <=> NADP+. NADPH + NAD+ + H+ <=> NADP+ + NADH + H+ (R13176, EC 7.1.1.1). Catalysed by proton-translocating NAD(P)+ transhydrogenase subunit beta: pntB (AltI4_42090).
- Nicotinamide D-ribonucleotide => Nicotinamide-beta-riboside. Nicotinamide D-ribonucleotide + H2O <=> Nicotinamide-beta-riboside + Orthophosphate (R02323, EC 3.1.3.5). Catalysed by 5'/3'-nucleotidase: surE_1, surE_2.

Name of this pathway: Nicotinate and nicotinamide metabolism - Alteromonas sp. I4
KEGG pathway alto00760
Class: Metabolism > Metabolism of cofactors and vitamins
